icosapentaenoate biosynthesis III (8-desaturase, mammals) in Isoalcanivorax pacificus
Subsystem of Alcanivorax-pacificus (paromita98/RECONSTRUCTION-OF-GENOME-SCALE-METABOLIC-MODEL), a genome-scale metabolic model of Isoalcanivorax pacificus. It holds 33 reactions.

1. Butanoate:CoA ligase (AMP-forming) (rxn00873_c0), EC 6.2.1.3
   ATP + CoA + Butyrate → PPi + H+ + AMP + Butyryl-CoA  (cytosol)
   KEGG R01176; MetaNetX MNXR106852

2. Palmitate:CoA ligase (AMP-forming) (rxn00947_c0), EC 6.2.1.3
   ATP + CoA + Palmitate → PPi + H+ + AMP + Palmitoyl-CoA  (cytosol)
   KEGG R01280; MetaNetX MNXR99153

3. FACOAL140(ISO) (rxn05247_c0), EC 6.2.1.3
   ATP + CoA + fa1 → PPi + AMP + fa1coa  (cytosol)

4. FACOAL150(anteiso) (rxn05248_c0), EC 6.2.1.3
   ATP + CoA + fa4 → PPi + AMP + fa4coa  (cytosol)

5. FACOAL150(ISO) (rxn05249_c0), EC 6.2.1.3
   ATP + CoA + fa3 → PPi + AMP + fa3coa  (cytosol)

6. FACOAL160(ISO) (rxn05250_c0), EC 6.2.1.3
   ATP + CoA + fa6 → PPi + AMP + fa6coa  (cytosol)

7. FACOAL170(anteiso) (rxn05251_c0), EC 6.2.1.3
   ATP + CoA + fa12 → PPi + AMP + fa12coa  (cytosol)

8. FACOAL170(ISO) (rxn05252_c0), EC 6.2.1.3
   ATP + CoA + fa11 → PPi + AMP + fa11coa  (cytosol)

9. acyl-coenzyme A ligase (rxn05736_c0), EC 6.2.1.3
   ATP + CoA + Myristic acid → PPi + H+ + AMP + Myristoyl-CoA  (cytosol)

10. fatty-acid-CoA ligase (decanoate transport via vectoral Co-A coupling) (rxn08448_c0), EC 6.2.1.3
   ATP [cytosol] + CoA [cytosol] + H+ [extracellular space] + Decanoate [extracellular space] → PPi [cytosol] + 2 H+ [cytosol] + AMP [cytosol] + Decanoyl-CoA [cytosol]

11. fatty-acid-CoA ligase (dodecanoate transport via vectoral Co-A coupling) (rxn08449_c0), EC 6.2.1.3
   ATP [cytosol] + CoA [cytosol] + H+ [extracellular space] + ddca [extracellular space] → PPi [cytosol] + 2 H+ [cytosol] + AMP [cytosol] + Lauroyl-CoA [cytosol]

12. fatty-acid-CoA ligase (tetradecanoate transport via vectoral Co-A coupling) (rxn08450_c0), EC 6.2.1.3
   ATP [cytosol] + CoA [cytosol] + H+ [extracellular space] + Myristic acid [extracellular space] → PPi [cytosol] + 2 H+ [cytosol] + AMP [cytosol] + Myristoyl-CoA [cytosol]

13. fatty-acid-CoA ligase (tetradecenoate transport via vectoral Co-A coupling) (rxn08451_c0), EC 6.2.1.3
   ATP [cytosol] + CoA [cytosol] + H+ [extracellular space] + tetradecenoate [extracellular space] → PPi [cytosol] + H+ [cytosol] + AMP [cytosol] + Tetradecenoyl-CoA [cytosol]

14. fatty-acid-CoA ligase (hexadecanoate transport via vectoral Co-A coupling) (rxn08452_c0), EC 6.2.1.3
   ATP [cytosol] + CoA [cytosol] + H+ [extracellular space] + Palmitate [extracellular space] → PPi [cytosol] + 2 H+ [cytosol] + AMP [cytosol] + Palmitoyl-CoA [cytosol]

15. fatty-acid-CoA ligase (hexadecenoate transport via vectoral Co-A coupling) (rxn08453_c0), EC 6.2.1.3
   ATP [cytosol] + CoA [cytosol] + H+ [extracellular space] + hexadecenoate [extracellular space] → PPi [cytosol] + H+ [cytosol] + AMP [cytosol] + Hexadecenoyl-CoA [cytosol]

16. fatty-acid-CoA ligase (octadecanoate transport via vectoral Co-A coupling) (rxn08454_c0), EC 6.2.1.3
   ATP [cytosol] + CoA [cytosol] + H+ [extracellular space] + ocdca [extracellular space] → PPi [cytosol] + 2 H+ [cytosol] + AMP [cytosol] + strcoa [cytosol]

17. fatty-acid-CoA ligase (octadecenoate transport via vectoral Co-A coupling) (rxn08455_c0), EC 6.2.1.3
   ATP [cytosol] + CoA [cytosol] + H+ [extracellular space] + octadecenoate [extracellular space] → PPi [cytosol] + H+ [cytosol] + AMP [cytosol] + Octadecenoyl-CoA [cytosol]

18. fatty-acid-CoA ligase (hexanoate transport via vectoral Co-A coupling) (rxn08456_c0), EC 6.2.1.3
   ATP [cytosol] + CoA [cytosol] + H+ [extracellular space] + Hexanoate [extracellular space] → PPi [cytosol] + 2 H+ [cytosol] + AMP [cytosol] + Hexanoyl-CoA [cytosol]

19. fatty-acid-CoA ligase (octanoate transport via vectoral Co-A coupling) (rxn08457_c0), EC 6.2.1.3
   ATP [cytosol] + CoA [cytosol] + H+ [extracellular space] + octanoate [extracellular space] → PPi [cytosol] + 2 H+ [cytosol] + AMP [cytosol] + Octanoyl-CoA [cytosol]

20. octanoyl-CoA ligase (rxn09444_c0), EC 6.2.1.3
   ATP + CoA + octanoate → PPi + H+ + AMP + Octanoyl-CoA  (cytosol)
   MetaNetX MNXR99205

21. fatty-acid--CoA ligase (octadecynoate) (rxn09447_c0), EC 6.2.1.3
   ATP + CoA + octadecynoate → PPi + AMP + Octadecynoyl-CoA  (cytosol)

22. acyl-coenzyme A ligase (rxn09449_c0), EC 6.2.1.3
   ATP + CoA + ocdca → PPi + H+ + AMP + strcoa  (cytosol)
   MetaNetX MNXR99164

23. acyl-coenzyme A ligase (rxn09452_c0), EC 6.2.1.3
   ATP + CoA + ddca → PPi + H+ + AMP + Lauroyl-CoA  (cytosol)
   MetaNetX MNXR120051

24. fatty-acid--CoA ligase (decanoate), peroxisomal (rxn09453_c0), EC 6.2.1.3
   ATP + CoA + Decanoate → PPi + H+ + AMP + Decanoyl-CoA  (cytosol)
   MetaNetX MNXR118203

25. fatty-acid--CoA ligase (Iso-C16:1) (rxn10019_c0), EC 6.2.1.3
   ATP + CoA + Fatty acid (Iso-C16:1) ⇌ PPi + H+ + AMP + Iso-C16:1 CoA  (cytosol)

26. fatty-acid--CoA ligase (anteiso-C17:1) (rxn10020_c0), EC 6.2.1.3
   ATP + CoA + Fatty acid (Anteiso-C17:1) ⇌ PPi + H+ + AMP + Anteiso-C17:1 CoA  (cytosol)

27. fatty-acid--CoA ligase (Iso-C17:1) (rxn10021_c0), EC 6.2.1.3
   ATP + CoA + Fatty acid (Iso-C17:1) ⇌ PPi + H+ + AMP + Iso-C17:1 CoA  (cytosol)

28. fatty-acid--CoA ligase (Iso-C14:0) (rxn10404_c0), EC 6.2.1.3
   ATP + CoA + fa1 → PPi + AMP + Iso-C14:0 CoA  (cytosol)

29. fatty-acid--CoA ligase (anteiso-C15:0) (rxn10405_c0), EC 6.2.1.3
   ATP + CoA + fa4 → PPi + AMP + Anteiso-C15:0 CoA  (cytosol)

30. fatty-acid--CoA ligase (Iso-C15:0) (rxn10406_c0), EC 6.2.1.3
   ATP + CoA + fa3 → PPi + AMP + Iso-C15:0 CoA  (cytosol)

31. fatty-acid--CoA ligase (Iso-C16:0) (rxn10407_c0), EC 6.2.1.3
   ATP + CoA + fa6 → PPi + AMP + Iso-C16:0 CoA  (cytosol)

32. fatty-acid--CoA ligase (Iso-C17:0) (rxn10409_c0), EC 6.2.1.3
   ATP + CoA + fa11 → PPi + AMP + Iso-C17:0 CoA  (cytosol)

33. acyl coa transferase (c18:1(c9)) (rxn12282_c0), EC 6.2.1.3
   ATP + CoA + Oleate → PPi + H+ + AMP + cis-octadec-9-enoyl-coa  (cytosol)
   MetaNetX MNXR122919